AGORA2 Enterococcus faecalis TX4000: Selenoamino acid metabolism
Organism: Enterococcus faecalis TX4000
5 reactions and 9 genes.

1. Cystathionine Gamma-Lyase, EC 4.4.1.1
   H2O + selenomethionine <=> 2-Oxobutanoate + Methaneselenol + Ammonium  (cytosol)
   Genes: 749493.3.2544.peg
   KEGG R04770

2. Se-Adenosylselenohomocysteine Hydrolase, EC 3.3.1.1
   H2O + Se-Adenosylselenohomocysteine => Adenosine + Selenohomocysteine  (cytosol)
   Genes: WP_002355386.1 or WP_002388626.1 or HMPREF9496_RS16835 or HMPREF9496_RS04305
   MetaNetX MNXR4794

3. Selanocystathionine Beta-Synthase, EC 4.2.1.22
   Selenohomocysteine + L-serine => H2O + Selenocystathionine  (cytosol)
   Genes: HMPREF9496_RS16320
   MetaNetX MNXR4803

4. Selenophosphate Synthase, EC 2.7.9.3
   ATP + H2O + Selenide => AMP + phosphate + Selenophosphate  (cytosol)
   Genes: HMPREF9496_RS06970
   MetaNetX MNXR84186

5. selenocysteine synthase, EC 2.9.1.1
   Selenophosphate + L-Seryl-tRNA(Sec) => H+ + phosphate + L-Selenocysteinyl-tRNA(Sec)  (cytosol)
   Genes: HMPREF9496_RS06725 or WP_002384145.1